Arnold2014_fum2_Cold_Loopless_tpt2 (HAHerrmann/FluxSamplingCol0Fum2): oxidative phosphorylation
Organism: Arabidopsis thaliana
4 reactions and 66 genes.

reaction | equation | compartment | EC | gene rule | PMID
cplx1_m: NADH dehydrogenase (Q) | Ubiquinone [mitochondrion] + 5 H+, proton [mitochondrion] + NADH [mitochondrion] => 4 H+, proton [intermembraneSpace] + Ubiquinol [mitochondrion] + NAD+ [mitochondrion] | several | 1.6.5.3 | (ATMG01275 or ATMG01120 or ATMG00516) and (ATMG00285 or ATMG01320) and ATMG00990 and (nad4 or nad4L) and (ATMG00513 or ATMG00665 or ATMG00060) and nad6 and nad7 and ATMG00070 and EMB1467 and AT5G11770 (AT1G79010 or AT1G16700) and CI51 and AT4G02580 | -
cplx5_m: ATP synthase | ADP [mitochondrion] + 4 H+, proton [intermembraneSpace] + Orthophosphate [mitochondrion] <=> 3 H+, proton [mitochondrion] + H2O, water [mitochondrion] + ATP [mitochondrion] | several | 3.6.3.14 | 3*(atp1) and 3*(AT5G08670 or AT5G08690 or AT5G08680) and ATP3 and (ATP5 or AT5G47030) and AT1G51650 and (ATMG00410 or ATMG01170) and 2*(ATMG00640 or ATMG00480) and 12*(ATMG01080 or AT2G07671) and ATPQ | -
cplx3_m: Cytc reductase | 2 Oxidized cytochrome c [mitochondrion] + Ubiquinol [mitochondrion] + 2 H+, proton [mitochondrion] => Ubiquinone [mitochondrion] + 4 H+, proton [intermembraneSpace] + 2 Reduced cytochrome c [mitochondrion] | several | 1.10.2.2 | (AT1G51980 or MPPalpha) and MPPBETA and (AT2G07727 or ATMG00220) and (AT3G27240 or AT5G40810) and (AT5G13440 or AT5G13430) and (AT2G01090 or AT1G15120) and (AT4G32470 or AT5G25450) and (AT3G10860 or AT5G05370) and AT3G52730 | -
cplx4_m: Cytc oxidase | 4 Reduced cytochrome c [mitochondrion] + O2, oxygen [mitochondrion] + 8 H+, proton [mitochondrion] => 4 Oxidized cytochrome c [mitochondrion] + 4 H+, proton [intermembraneSpace] + 2 H2O, water [mitochondrion] | several | 1.9.3.1 | cox1 and cox2 and ATMG00730 and (AT3G15640 or AT1G80230) and (AT2G47380 or AT3G62400 or AT5G61310) and AT4G37380 and (COX6B or AT5G57815 or AT4G28060) | -